Carbon metabolism - Salegentibacter sp. T436
KEGG pathway salt01200
Organism: Salegentibacter sp. T436 (Prokaryotes > Bacteria > Bacteroidota > Salegentibacter)
Derived from the reference map by orthology, which does not show that the pathway is active here.
Only part of this genome's gene assignments is listed here.
Class: Pathway map

Glycolysis (Embden-Meyerhof pathway), glucose => pyruvate (module M00001, complete in this genome)
Step 1: alpha-D-Glucose => alpha-D-Glucose 6-phosphate. ATP + alpha-D-Glucose <=> ADP + alpha-D-Glucose 6-phosphate (R01786, EC 2.7.1.2). Catalysed by glucokinase: AO058_02100, AO058_10075.
Step 2: alpha-D-Glucose 6-phosphate <=> D-Fructose 6-phosphate (R13199, EC 5.3.1.9). Catalysed by glucose-6-phosphate isomerase: pgi (AO058_03195).
Step 3: D-Fructose 6-phosphate => D-Fructose 1,6-bisphosphate. ATP + D-Fructose 6-phosphate <=> ADP + D-Fructose 1,6-bisphosphate (R00756, EC 2.7.1.11). Catalysed by 6-phosphofructokinase 1: AO058_10170, AO058_12440.
Step 4: D-Fructose 1,6-bisphosphate <=> Glycerone phosphate + D-Glyceraldehyde 3-phosphate (R01068, EC 4.1.2.13). Catalysed by fructose-bisphosphate aldolase, class II: AO058_00155; fructose-bisphosphate aldolase, class I: AO058_13730.
Step 5: Glycerone phosphate <=> D-Glyceraldehyde 3-phosphate. D-Glyceraldehyde 3-phosphate <=> Glycerone phosphate (R01015, EC 5.3.1.1). Catalysed by triosephosphate isomerase (TIM): AO058_17955.
Step 6: D-Glyceraldehyde 3-phosphate <=> 3-Phospho-D-glyceroyl phosphate. D-Glyceraldehyde 3-phosphate + Orthophosphate + NAD+ <=> 3-Phospho-D-glyceroyl phosphate + NADH + H+ (R01061, EC 1.2.1.12, 1.2.1.59). Catalysed by glyceraldehyde 3-phosphate dehydrogenase (phosphorylating): AO058_09400, AO058_10175, AO058_16585; glyceraldehyde-3-phosphate dehydrogenase (NAD(P)+) (phosphorylating): AO058_13725. Alternatively: D-Glyceraldehyde 3-phosphate + Orthophosphate + NADP+ <=> 3-Phospho-D-glyceroyl phosphate + NADPH + H+ (R01063, EC 1.2.1.59). Catalysed by glyceraldehyde-3-phosphate dehydrogenase (NAD(P)+) (phosphorylating): AO058_13725.
Step 7: 3-Phospho-D-glyceroyl phosphate <=> 3-Phospho-D-glycerate. ATP + 3-Phospho-D-glycerate <=> ADP + 3-Phospho-D-glyceroyl phosphate (R01512, EC 2.7.2.3). Catalysed by phosphoglycerate kinase: pgk (AO058_04050).
Step 8: 3-Phospho-D-glycerate <=> 2-Phospho-D-glycerate. 2-Phospho-D-glycerate <=> 3-Phospho-D-glycerate (R01518, EC 5.4.2.11, 5.4.2.12). Catalysed by 2,3-bisphosphoglycerate-dependent phosphoglycerate mutase: AO058_09725; 2,3-bisphosphoglycerate-independent phosphoglycerate mutase: AO058_18050.
Step 9: 2-Phospho-D-glycerate <=> Phosphoenolpyruvate. 2-Phospho-D-glycerate <=> Phosphoenolpyruvate + H2O (R00658, EC 4.2.1.11). Catalysed by enolase 1/2/3: eno (AO058_01620).
Step 10: Phosphoenolpyruvate => Pyruvate. ATP + Pyruvate <=> ADP + Phosphoenolpyruvate (R00200, EC 2.7.1.40). Catalysed by pyruvate kinase: AO058_03760.

Citrate cycle, second carbon oxidation, 2-oxoglutarate => oxaloacetate (module M00011, complete in this genome)
Step 1: 2-Oxoglutarate + Enzyme N6-(lipoyl)lysine => [Dihydrolipoyllysine-residue succinyltransferase] S-succinyldihydrolipoyllysine. 2-Oxoglutarate + Thiamin diphosphate <=> 3-Carboxy-1-hydroxypropyl-ThPP + CO2 (R00621, EC 1.2.4.2). Catalysed by 2-oxoglutarate dehydrogenase E1 component: AO058_02765. Then: 3-Carboxy-1-hydroxypropyl-ThPP + Enzyme N6-(lipoyl)lysine <=> [Dihydrolipoyllysine-residue succinyltransferase] S-succinyldihydrolipoyllysine + Thiamin diphosphate (R03316, EC 1.2.4.2). Catalysed by 2-oxoglutarate dehydrogenase E1 component: AO058_02765. Alternatively: 2-Oxoglutarate + Enzyme N6-(lipoyl)lysine <=> [Dihydrolipoyllysine-residue succinyltransferase] S-succinyldihydrolipoyllysine + CO2 (R01700, EC 1.2.4.2). Catalysed by 2-oxoglutarate dehydrogenase E1 component: AO058_02765.
Step 2: [Dihydrolipoyllysine-residue succinyltransferase] S-succinyldihydrolipoyllysine => Succinyl-CoA + Enzyme N6-(dihydrolipoyl)lysine. Succinyl-CoA + Enzyme N6-(dihydrolipoyl)lysine <=> CoA + [Dihydrolipoyllysine-residue succinyltransferase] S-succinyldihydrolipoyllysine (R02570, EC 2.3.1.61). Catalysed by 2-oxoglutarate dehydrogenase E2 component (dihydrolipoamide succinyltransferase): AO058_02760, AO058_15590.
Step 3: Enzyme N6-(dihydrolipoyl)lysine => Enzyme N6-(lipoyl)lysine. Enzyme N6-(dihydrolipoyl)lysine + NAD+ <=> Enzyme N6-(lipoyl)lysine + NADH + H+ (R07618, EC 1.8.1.4). Catalysed by dihydrolipoyl dehydrogenase: AO058_06265, AO058_14615, AO058_14955.
Step 4: Succinyl-CoA <=> Succinate. ATP + Succinate + CoA <=> ADP + Orthophosphate + Succinyl-CoA (R00405, EC 6.2.1.5). Catalysed by succinyl-CoA synthetase alpha subunit: AO058_11840; succinyl-CoA synthetase beta subunit: sucC (AO058_16260).
Step 5: Succinate <=> Fumarate. Quinone + Succinate <=> Hydroquinone + Fumarate (R02164, EC 1.3.5.1). Catalysed by succinate dehydrogenase flavoprotein subunit: sdhA (AO058_03020); succinate dehydrogenase iron-sulfur subunit: AO058_03015.
Step 6: Fumarate <=> (S)-Malate. (S)-Malate <=> Fumarate + H2O (R01082, EC 4.2.1.2). Catalysed by fumarate hydratase, class II: fumC (AO058_11670).
Step 7: (S)-Malate => Oxaloacetate. (S)-Malate + NAD+ <=> Oxaloacetate + NADH + H+ (R00342, EC 1.1.1.37). Catalysed by malate dehydrogenase: AO058_01350. Alternatively: (S)-Malate + Quinone <=> Oxaloacetate + Hydroquinone (R00361, EC 1.1.5.4). Catalysed by malate dehydrogenase (quinone): AO058_08265.

Pentose phosphate pathway, non-oxidative phase, fructose-6P => ribose-5P (module M00007, complete in this genome)
Step 1: D-Fructose 6-phosphate + D-Glyceraldehyde 3-phosphate <=> D-Erythrose 4-phosphate + D-Xylulose 5-phosphate (R01067, EC 2.2.1.1). Catalysed by transketolase: AO058_06885, AO058_06890, AO058_16705, AO058_16710, AO058_17425.
Step 2: D-Erythrose 4-phosphate + D-Fructose 6-phosphate <=> Sedoheptulose 7-phosphate + D-Glyceraldehyde 3-phosphate. Sedoheptulose 7-phosphate + D-Glyceraldehyde 3-phosphate <=> D-Erythrose 4-phosphate + D-Fructose 6-phosphate (R08575, EC 2.2.1.2). Catalysed by transaldolase: AO058_06880, AO058_15640, AO058_17435.
Step 3: Sedoheptulose 7-phosphate + D-Glyceraldehyde 3-phosphate <=> D-Ribose 5-phosphate + D-Xylulose 5-phosphate (R01641, EC 2.2.1.1). Catalysed by transketolase: AO058_06885, AO058_06890, AO058_16705, AO058_16710, AO058_17425.
Step 4: D-Xylulose 5-phosphate <=> D-Ribulose 5-phosphate. D-Ribulose 5-phosphate <=> D-Xylulose 5-phosphate (R01529, EC 5.1.3.1). Catalysed by ribulose-phosphate 3-epimerase: AO058_00200.
Step 5: D-Ribulose 5-phosphate <=> D-Ribose 5-phosphate. D-Ribose 5-phosphate <=> D-Ribulose 5-phosphate (R01056, EC 5.3.1.6). Catalysed by ribose 5-phosphate isomerase B: AO058_04150.

Glycine cleavage system (module M00621, complete in this genome)
Step 1: Glycine + Lipoylprotein <=> [Protein]-S8-aminomethyldihydrolipoyllysine + CO2 (R03425, EC 1.4.4.2). Catalysed by glycine cleavage system P protein (glycine dehydrogenase): AO058_01930.
Step 2: [Protein]-S8-aminomethyldihydrolipoyllysine + Tetrahydrofolate <=> Dihydrolipoylprotein + 5,10-Methylenetetrahydrofolate + Ammonia (R04125, EC 2.1.2.10). Catalysed by glycine cleavage system T protein (aminomethyltransferase): AO058_11150.
Step 3: Dihydrolipoylprotein => Lipoylprotein. Dihydrolipoylprotein + NAD+ <=> Lipoylprotein + NADH + H+ (R03815, EC 1.8.1.4). Catalysed by dihydrolipoyl dehydrogenase: AO058_06265, AO058_14615, AO058_14955.
Step 4: From the substrate of step 2: Glycine + Tetrahydrofolate => Ammonia + 5,10-Methylenetetrahydrofolate. Glycine + Tetrahydrofolate + NAD+ <=> 5,10-Methylenetetrahydrofolate + Ammonia + CO2 + NADH + H+ (R01221, EC 1.4.1.27). Catalysed by glycine cleavage system P protein (glycine dehydrogenase): AO058_01930; dihydrolipoyl dehydrogenase: AO058_06265, AO058_14615, AO058_14955; glycine cleavage system T protein (aminomethyltransferase): AO058_11150.

Citrate cycle, first carbon oxidation, oxaloacetate => 2-oxoglutarate (module M00010, complete in this genome)
Step 1: Oxaloacetate + Acetyl-CoA <=> Citrate. Citrate + CoA <=> Acetyl-CoA + H2O + Oxaloacetate (R00351, EC 2.3.3.1). Catalysed by citrate synthase: gltA (AO058_01615).
Step 2: Citrate => Isocitrate. Citrate <=> cis-Aconitate + H2O (R01325, EC 4.2.1.3). Catalysed by aconitate hydratase A / 2-methylisocitrate dehydratase: AO058_16800. Then: Isocitrate <=> cis-Aconitate + H2O (R01900, EC 4.2.1.3). Catalysed by aconitate hydratase A / 2-methylisocitrate dehydratase: AO058_16800. Alternatively: Citrate <=> Isocitrate (R01324, EC 4.2.1.3). Catalysed by aconitate hydratase A / 2-methylisocitrate dehydratase: AO058_16800.
Step 3: Isocitrate => 2-Oxoglutarate. Isocitrate + NADP+ <=> Oxalosuccinate + NADPH + H+ (R01899, EC 1.1.1.42). Catalysed by isocitrate dehydrogenase: AO058_16610. Then: Oxalosuccinate <=> 2-Oxoglutarate + CO2 (R00268, EC 1.1.1.42). Catalysed by isocitrate dehydrogenase: AO058_16610. Alternatively: Isocitrate + NADP+ <=> 2-Oxoglutarate + CO2 + NADPH + H+ (R00267, EC 1.1.1.42). Catalysed by isocitrate dehydrogenase: AO058_16610.

Phosphate acetyltransferase-acetate kinase pathway, acetyl-CoA => acetate (module M00579, complete in this genome)
Step 1: Acetyl-CoA <=> Acetyl phosphate. Acetyl-CoA + Orthophosphate <=> CoA + Acetyl phosphate (R00230, EC 2.3.1.8). Catalysed by phosphate acetyltransferase: AO058_14175.
Step 2: Acetyl phosphate <=> Acetate. ATP + Acetate <=> ADP + Acetyl phosphate (R00315, EC 2.7.2.1). Catalysed by acetate kinase: AO058_14170.

Reductive pentose phosphate cycle (Calvin cycle) (module M00165, partly present)
Step 1: CO2 + D-Ribulose 1,5-bisphosphate => 3-Phospho-D-glycerate. Reaction R00024.
Step 2: 3-Phospho-D-glycerate <=> 3-Phospho-D-glyceroyl phosphate. Reaction R01512 (pgk), as in step 7 of module M00001.
Step 3: 3-Phospho-D-glyceroyl phosphate <=> D-Glyceraldehyde 3-phosphate. Reaction R01061 (AO058_09400, AO058_10175, AO058_16585, AO058_13725), as in step 6 of module M00001. Alternatively: Reaction R01063 (AO058_13725), as in step 6 of module M00001.
Step 4: D-Glyceraldehyde 3-phosphate <=> Glycerone phosphate. Reaction R01015 (AO058_17955), as in step 5 of module M00001.
Step 5: D-Glyceraldehyde 3-phosphate + Glycerone phosphate <=> D-Fructose 1,6-bisphosphate. Reaction R01068 (AO058_00155, AO058_13730), as in step 4 of module M00001.
Step 6: D-Fructose 1,6-bisphosphate => D-Fructose 6-phosphate. D-Fructose 1,6-bisphosphate + H2O <=> D-Fructose 6-phosphate + Orthophosphate (R00762, EC 3.1.3.11). Catalysed by fructose-1,6-bisphosphatase I: AO058_05160.
Step 7: D-Fructose 6-phosphate + D-Glyceraldehyde 3-phosphate <=> D-Erythrose 4-phosphate + D-Xylulose 5-phosphate. Reaction R01067 (AO058_06885, AO058_06890, AO058_16705, AO058_16710, AO058_17425), as in step 1 of module M00007.
Step 8: D-Erythrose 4-phosphate + Glycerone phosphate => Sedoheptulose 1,7-bisphosphate. Sedoheptulose 1,7-bisphosphate <=> Glycerone phosphate + D-Erythrose 4-phosphate (R01829, EC 4.1.2.13). Catalysed by fructose-bisphosphate aldolase, class II: AO058_00155; fructose-bisphosphate aldolase, class I: AO058_13730.
Step 9: From the product of step 7: D-Erythrose 4-phosphate + D-Fructose 6-phosphate <=> Sedoheptulose 7-phosphate + D-Glyceraldehyde 3-phosphate. Reaction R08575 (AO058_06880, AO058_15640, AO058_17435), as in step 2 of module M00007.
Step 10: From the product of step 8: Sedoheptulose 1,7-bisphosphate => Sedoheptulose 7-phosphate. Reaction R01845.
Step 11: Sedoheptulose 7-phosphate + D-Glyceraldehyde 3-phosphate <=> D-Ribose 5-phosphate + D-Xylulose 5-phosphate. Reaction R01641 (AO058_06885, AO058_06890, AO058_16705, AO058_16710, AO058_17425), as in step 3 of module M00007.
Step 12: D-Ribose 5-phosphate <=> D-Ribulose 5-phosphate. Reaction R01056 (AO058_04150), as in step 5 of module M00007.
Step 13: From the product of step 11: D-Xylulose 5-phosphate <=> D-Ribulose 5-phosphate. Reaction R01529 (AO058_00200), as in step 4 of module M00007.
Step 14: D-Ribulose 5-phosphate => D-Ribulose 1,5-bisphosphate. Reaction R01523.

Pentose phosphate pathway (Pentose phosphate cycle) (module M00004, partly present)
Step 1: beta-D-Glucose 6-phosphate => D-Glucono-1,5-lactone 6-phosphate. Reaction R02736 or R10907.
Step 2: D-Glucono-1,5-lactone 6-phosphate => 6-Phospho-D-gluconate. D-Glucono-1,5-lactone 6-phosphate + H2O <=> 6-Phospho-D-gluconate (R02035, EC 3.1.1.31). Catalysed by 6-phosphogluconolactonase: AO058_12000.
Step 3: 6-Phospho-D-gluconate => D-Ribulose 5-phosphate. 6-Phospho-D-gluconate + NADP+ <=> D-Ribulose 5-phosphate + CO2 + NADPH + H+ (R01528, EC 1.1.1.44). Catalysed by 6-phosphogluconate dehydrogenase: AO058_12880. Alternatively: 6-Phospho-D-gluconate + NAD+ <=> D-Ribulose 5-phosphate + CO2 + NADH + H+ (R10221, EC 1.1.1.343). Catalysed by 6-phosphogluconate dehydrogenase: AO058_12880.
Step 4: D-Ribulose 5-phosphate <=> D-Xylulose 5-phosphate. Reaction R01529 (AO058_00200), as in step 4 of module M00007.
Step 5: From the product of step 3: D-Ribulose 5-phosphate <=> D-Ribose 5-phosphate. Reaction R01056 (AO058_04150), as in step 5 of module M00007.
Step 6: D-Ribose 5-phosphate + D-Xylulose 5-phosphate <=> Sedoheptulose 7-phosphate + D-Glyceraldehyde 3-phosphate. Reaction R01641 (AO058_06885, AO058_06890, AO058_16705, AO058_16710, AO058_17425), as in step 3 of module M00007.
Step 7: Sedoheptulose 7-phosphate + D-Glyceraldehyde 3-phosphate <=> D-Erythrose 4-phosphate + D-Fructose 6-phosphate. Reaction R08575 (AO058_06880, AO058_15640, AO058_17435), as in step 2 of module M00007.
Step 8: D-Erythrose 4-phosphate + D-Xylulose 5-phosphate <=> D-Fructose 6-phosphate + D-Glyceraldehyde 3-phosphate. Reaction R01067 (AO058_06885, AO058_06890, AO058_16705, AO058_16710, AO058_17425), as in step 1 of module M00007.
Step 9: D-Fructose 6-phosphate <=> alpha-D-Glucose 6-phosphate. Reaction R13199 (pgi), as in step 2 of module M00001.
Step 10: alpha-D-Glucose 6-phosphate <=> beta-D-Glucose 6-phosphate (R02739, EC 5.3.1.9). Catalysed by glucose-6-phosphate isomerase: pgi.

Reductive citrate cycle (Arnon-Buchanan cycle) (module M00173, partly present)
Step 1: Acetyl-CoA <=> Pyruvate. Reaction R01196 or R10866.
Step 2: Pyruvate => Phosphoenolpyruvate. ATP + Pyruvate + H2O <=> AMP + Phosphoenolpyruvate + Orthophosphate (R00199, EC 2.7.9.2). Catalysed by pyruvate, water dikinase: AO058_07665.
Step 3: Phosphoenolpyruvate => Oxaloacetate. Orthophosphate + Oxaloacetate <=> H2O + Phosphoenolpyruvate + CO2 (R00345, EC 4.1.1.31). Catalysed by phosphoenolpyruvate carboxylase: AO058_12985.
* Alternative to steps 2-3: Pyruvate => Oxaloacetate. ATP + Pyruvate + HCO3- <=> ADP + Orthophosphate + Oxaloacetate (R00344, EC 6.4.1.1). Catalysed by pyruvate carboxylase: AO058_09515.
Step 4: Oxaloacetate <=> (S)-Malate. Reaction R00342 (AO058_01350), as in step 7 of module M00011.
Step 5: (S)-Malate <=> Fumarate. Reaction R01082 (fumC), as in step 6 of module M00011.
Step 6: Fumarate <=> Succinate. Reaction R02164 (sdhA, AO058_03015), as in step 5 of module M00011.
Step 7: Succinate <=> Succinyl-CoA. Reaction R00405 (AO058_11840, sucC), as in step 4 of module M00011.
Step 8: Succinyl-CoA <=> 2-Oxoglutarate. Reaction R01197.
Step 9: 2-Oxoglutarate <=> Isocitrate. Reaction R00267 (AO058_16610), as in step 3 of module M00010.
Step 10: Isocitrate => cis-Aconitate. Reaction R01900 (AO058_16800), as in step 2 of module M00010.
Step 11: cis-Aconitate => Citrate. Reaction R01325 (AO058_16800), as in step 2 of module M00010.
Step 12: Citrate => (3S)-Citryl-CoA. Reaction R01322.
Step 13: (3S)-Citryl-CoA => Oxaloacetate + Acetyl-CoA. Reaction R00354.

Semi-phosphorylative Entner-Doudoroff pathway, gluconate => glycerate-3P (module M00308, partly present)
Step 1: D-Gluconic acid => 2-Dehydro-3-deoxy-D-gluconate. Reaction R01538.
Step 2: 2-Dehydro-3-deoxy-D-gluconate => 2-Dehydro-3-deoxy-6-phospho-D-gluconate. ATP + 2-Dehydro-3-deoxy-D-gluconate <=> ADP + 2-Dehydro-3-deoxy-6-phospho-D-gluconate (R01541, EC 2.7.1.45). Catalysed by 2-dehydro-3-deoxygluconokinase: AO058_07105.
Step 3: 2-Dehydro-3-deoxy-6-phospho-D-gluconate <=> D-Glyceraldehyde 3-phosphate + Pyruvate (R05605, EC 4.1.2.14). Catalysed by 2-dehydro-3-deoxyphosphogluconate aldolase / (4S)-4-hydroxy-2-oxoglutarate aldolase: AO058_07110.
Step 4: D-Glyceraldehyde 3-phosphate <=> 3-Phospho-D-glyceroyl phosphate. Reaction R01061 (AO058_09400, AO058_10175, AO058_16585, AO058_13725), as in step 6 of module M00001. Alternatively: Reaction R01063 (AO058_13725), as in step 6 of module M00001.
Step 5: 3-Phospho-D-glyceroyl phosphate <=> 3-Phospho-D-glycerate. Reaction R01512 (pgk), as in step 7 of module M00001.

Propanoyl-CoA metabolism, propanoyl-CoA => succinyl-CoA (module M00741, partly present)
Step 1: Propanoyl-CoA => (S)-Methylmalonyl-CoA. ATP + Propanoyl-CoA + HCO3- <=> ADP + Orthophosphate + (S)-Methylmalonyl-CoA (R01859, EC 6.4.1.3). Catalysed by propionyl-CoA carboxylase beta subunit: AO058_11585.
Step 2: (S)-Methylmalonyl-CoA => (R)-Methylmalonyl-CoA. (R)-Methylmalonyl-CoA <=> (S)-Methylmalonyl-CoA (R02765, EC 5.1.99.1). Catalysed by methylmalonyl-CoA/ethylmalonyl-CoA epimerase: AO058_04320.
Step 3: (R)-Methylmalonyl-CoA <=> Succinyl-CoA (R00833, EC 5.4.99.2). Catalysed by methylmalonyl-CoA mutase: AO058_11090, AO058_11095.

Serine biosynthesis, glycerate-3P => serine (module M00020, partly present)
Step 1: 3-Phospho-D-glycerate => 3-Phosphonooxypyruvate. 3-Phospho-D-glycerate + NAD+ <=> 3-Phosphonooxypyruvate + NADH + H+ (R01513, EC 1.1.1.95). Catalysed by D-3-phosphoglycerate dehydrogenase / 2-oxoglutarate reductase: AO058_05115, AO058_13065, AO058_16060.
Step 2: 3-Phosphonooxypyruvate => O-Phospho-L-serine. O-Phospho-L-serine + 2-Oxoglutarate <=> 3-Phosphonooxypyruvate + L-Glutamate (R04173, EC 2.6.1.52). Catalysed by phosphoserine aminotransferase: AO058_13060.
Step 3: O-Phospho-L-serine => L-Serine. Reaction R00582.

Further reactions
* Acetyl-CoA => Malonyl-CoA. ATP + Acetyl-CoA + HCO3- <=> ADP + Orthophosphate + Malonyl-CoA (R00742, EC 6.4.1.2). Catalysed by acetyl-CoA carboxylase, biotin carboxylase subunit: AO058_04605; acetyl-CoA carboxylase carboxyl transferase subunit alpha: AO058_16690; acetyl-CoA carboxylase carboxyl transferase subunit beta: AO058_00160; acetyl-CoA carboxylase biotin carboxyl carrier protein: AO058_04600.
* Crotonoyl-CoA <=> (S)-3-Hydroxybutanoyl-CoA. (S)-3-Hydroxybutanoyl-CoA <=> Crotonoyl-CoA + H2O (R03026, EC 4.2.1.150). Catalysed by short-chain-enoyl-CoA hydratase: AO058_04920.
* (S)-3-Hydroxybutanoyl-CoA <=> Acetoacetyl-CoA. (S)-3-Hydroxybutanoyl-CoA + NAD+ <=> Acetoacetyl-CoA + NADH + H+ (R01975, EC 1.1.1.35). Catalysed by 3-hydroxyacyl-CoA dehydrogenase: AO058_14755.
* Acetoacetyl-CoA <=> Acetyl-CoA. 2 Acetyl-CoA <=> CoA + Acetoacetyl-CoA (R00238, EC 2.3.1.9). Catalysed by acetyl-CoA C-acetyltransferase: AO058_12525.
* (2S)-Ethylmalonyl-CoA <=> (2R)-Ethylmalonyl-CoA (R09979, EC 5.1.99.1). Catalysed by methylmalonyl-CoA/ethylmalonyl-CoA epimerase: AO058_04320.
* Hydrogen peroxide => Oxygen. 2 Hydrogen peroxide <=> Oxygen + 2 H2O (R00009, EC 1.11.1.6). Catalysed by catalase: katE (AO058_12140).
* Glycine => L-Serine. 5,10-Methylenetetrahydrofolate + Glycine + H2O <=> Tetrahydrofolate + L-Serine (R00945, EC 2.1.2.1). Catalysed by glycine hydroxymethyltransferase: glyA (AO058_15660).
* Coenzyme M 7-mercaptoheptanoylthreonine-phosphate heterodisulfide => Coenzyme B + Coenzyme M. Coenzyme M 7-mercaptoheptanoylthreonine-phosphate heterodisulfide + Dihydromethanophenazine <=> Coenzyme B + Coenzyme M + Methanophenazine (R04540, EC 1.8.98.1). Catalysed by heterodisulfide reductase subunit D: AO058_12400.
* Acetate => Acetyl-CoA. ATP + Acetate + CoA <=> AMP + Diphosphate + Acetyl-CoA (R00235, EC 6.2.1.1). Catalysed by acetyl-CoA synthetase: AO058_14240.
* Formate + Tetrahydrofolate => 10-Formyltetrahydrofolate. Tetrahydrofolate + Formate + ATP <=> ADP + Orthophosphate + 10-Formyltetrahydrofolate (R00943, EC 6.3.4.3). Catalysed by formate--tetrahydrofolate ligase: AO058_15205.
* 10-Formyltetrahydrofolate => 5,10-Methenyltetrahydrofolate. 5,10-Methenyltetrahydrofolate + H2O <=> 10-Formyltetrahydrofolate + H+ (R01655, EC 3.5.4.9). Catalysed by methylenetetrahydrofolate dehydrogenase (NADP+) / methenyltetrahydrofolate cyclohydrolase: AO058_01570.
* 5,10-Methenyltetrahydrofolate => 5,10-Methylenetetrahydrofolate. 5,10-Methylenetetrahydrofolate + NADP+ <=> 5,10-Methenyltetrahydrofolate + NADPH (R01220, EC 1.5.1.5). Catalysed by methylenetetrahydrofolate dehydrogenase (NADP+) / methenyltetrahydrofolate cyclohydrolase: AO058_01570.
* 5,10-Methylenetetrahydrofolate => 5-Methyltetrahydrofolate. 5-Methyltetrahydrofolate + NAD+ <=> 5,10-Methylenetetrahydrofolate + NADH + H+ (R07168, EC 1.5.1.54). Catalysed by methylenetetrahydrofolate reductase (NADH): AO058_00850.
* Oxaloacetate => Phosphoenolpyruvate. ATP + Oxaloacetate <=> ADP + Phosphoenolpyruvate + CO2 (R00341, EC 4.1.1.49). Catalysed by phosphoenolpyruvate carboxykinase (ATP): AO058_02635.
* L-Serine => O-Acetyl-L-serine. L-Serine + Acetyl-CoA <=> O-Acetyl-L-serine + CoA (R00586, EC 2.3.1.30). Catalysed by serine O-acetyltransferase: AO058_12110.
* D-Ribose 5-phosphate <=> 5-Phospho-alpha-D-ribose 1-diphosphate. ATP + D-Ribose 5-phosphate <=> AMP + 5-Phospho-alpha-D-ribose 1-diphosphate (R01049, EC 2.7.6.1). Catalysed by ribose-phosphate pyrophosphokinase: AO058_05050, AO058_13760.
* 2-Oxoglutarate <=> L-Glutamate. L-Glutamate + NADP+ + H2O <=> 2-Oxoglutarate + Ammonia + NADPH + H+ (R00248, EC 1.4.1.3). Catalysed by glutamate dehydrogenase (NAD(P)+): AO058_08550.
* (Z)-But-2-ene-1,2,3-tricarboxylate <=> (2S,3R)-3-Hydroxybutane-1,2,3-tricarboxylate. (2S,3R)-3-Hydroxybutane-1,2,3-tricarboxylate <=> (Z)-But-2-ene-1,2,3-tricarboxylate + H2O (R04425, EC 4.2.1.99). Catalysed by aconitate hydratase A / 2-methylisocitrate dehydratase: AO058_16800.
* Pyruvate => Acetyl-CoA. Pyruvate + CoA + NAD+ <=> Acetyl-CoA + CO2 + NADH + H+ (R00209, EC 1.2.1.104). Catalysed by pyruvate dehydrogenase E1 component subunit alpha: AO058_01995; pyruvate dehydrogenase E1 component subunit beta: AO058_01055; dihydrolipoyl dehydrogenase: AO058_06265, AO058_14615, AO058_14955; pyruvate dehydrogenase E2 component (dihydrolipoyllysine-residue acetyltransferase): AO058_01990.
* (S)-3-Hydroxybutanoyl-CoA <=> Acetoacetyl-CoA. (S)-3-Hydroxybutanoyl-CoA + NADP+ <=> Acetoacetyl-CoA + NADPH + H+ (R01976, EC 1.1.1.157). Catalysed by 3-hydroxybutyryl-CoA dehydrogenase: AO058_15130.
* D-Glyceraldehyde 3-phosphate => 3-Phospho-D-glycerate. D-Glyceraldehyde 3-phosphate + NADP+ + H2O <=> 3-Phospho-D-glycerate + NADPH + H+ (R01058, EC 1.2.1.9). Catalysed by glyceraldehyde-3-phosphate dehydrogenase (NADP+): AO058_07050.
* 2-Oxoglutarate => Succinyl-CoA. 2-Oxoglutarate + CoA + NAD+ <=> Succinyl-CoA + CO2 + NADH + H+ (R08549, EC 1.2.1.105). Catalysed by 2-oxoglutarate dehydrogenase E1 component: AO058_02765; dihydrolipoyl dehydrogenase: AO058_06265, AO058_14615, AO058_14955; 2-oxoglutarate dehydrogenase E2 component (dihydrolipoamide succinyltransferase): AO058_02760, AO058_15590.
* alpha-D-Glucose 6-phosphate <=> beta-D-Fructose 6-phosphate (R02740, EC 5.3.1.9). Catalysed by glucose-6-phosphate isomerase: pgi.
* L-Serine => Ammonia + Pyruvate. L-Serine <=> Pyruvate + Ammonia (R00220, EC 4.3.1.17, 4.3.1.19). Catalysed by L-serine dehydratase: AO058_10370; threonine dehydratase: AO058_10260.
* D-Glucono-1,5-lactone => D-Gluconic acid. D-Glucono-1,5-lactone + H2O <=> D-Gluconic acid (R01519, EC 3.1.1.17). Catalysed by gluconolactonase: AO058_07060.

Modules complete in this genome
* Citrate cycle, first carbon oxidation, oxaloacetate => 2-oxoglutarate (M00010)
* Citrate cycle, second carbon oxidation, 2-oxoglutarate => oxaloacetate (M00011)
* Glycolysis, core module involving three-carbon compounds (M00002)
* PRPP biosynthesis, ribose-5P => PRPP (M00005)
* Glycolysis (Embden-Meyerhof pathway), glucose => pyruvate (M00001)
* Pentose phosphate pathway, non-oxidative phase, fructose-6P => ribose-5P (M00007)
* Glycine cleavage system (M00621)
* Phosphate acetyltransferase-acetate kinase pathway, acetyl-CoA => acetate (M00579)
* CAM (Crassulacean acid metabolism), dark (M00168)
* Pyruvate oxidation, pyruvate => acetyl-CoA (M00307)
